One subsystem of EMBL GEMs Brevibacterium casei S18, a genome-scale metabolic model of Brevibacterium casei S18: 97 reactions and 51 genes.
The model file names no subsystems; reactions are grouped by the subsystem or pathway that their identifiers have in BiGG, VMH, KEGG or MetaCyc, so a group may be only a fragment of its pathway.

1. 1,2 diacylglycerol transport via flipping (periplasm to cytoplasm, n-C18:1)
   1,2-Diacyl-sn-glycerol (dioctadec-11-enoyl, n-C18:1) [periplasm] => 1,2-Diacyl-sn-glycerol (dioctadec-11-enoyl, n-C18:1) [cytosol]

2. 2-Acyl-sn-glycero-3-phosphoethanolamine (n-C12:0) transporter via facilitated diffusion (periplasm)
   2-Acyl-sn-glycero-3-phosphoethanolamine (n-C12:0) [periplasm] => 2-Acyl-sn-glycero-3-phosphoethanolamine (n-C12:0) [cytosol]

3. 2-Acyl-sn-glycero-3-phosphoethanolamine (n-C14:0) transporter via facilitated diffusion (periplasm)
   2-Acyl-sn-glycero-3-phosphoethanolamine (n-C14:0) [periplasm] => 2-Acyl-sn-glycero-3-phosphoethanolamine (n-C14:0) [cytosol]

4. 2-Acyl-sn-glycero-3-phosphoethanolamine (n-C14:1) transporter via facilitated diffusion (periplasm)
   2-Acyl-sn-glycero-3-phosphoethanolamine (n-C14:1) [periplasm] => 2-Acyl-sn-glycero-3-phosphoethanolamine (n-C14:1) [cytosol]

5. 2-Acyl-sn-glycero-3-phosphoethanolamine (n-C16:0) transporter via facilitated diffusion (periplasm)
   2-Acyl-sn-glycero-3-phosphoethanolamine (n-C16:0) [periplasm] => 2-Acyl-sn-glycero-3-phosphoethanolamine (n-C16:0) [cytosol]

6. 2-Acyl-sn-glycero-3-phosphoethanolamine (n-C16:1) transporter via facilitated diffusion (periplasm)
   2-Acyl-sn-glycero-3-phosphoethanolamine (n-C16:1) [periplasm] => 2-Acyl-sn-glycero-3-phosphoethanolamine (n-C16:1) [cytosol]

7. 2-Acyl-sn-glycero-3-phosphoethanolamine (n-C18:0) transporter via facilitated diffusion (periplasm)
   2-Acyl-sn-glycero-3-phosphoethanolamine (n-C18:0) [periplasm] => 2-Acyl-sn-glycero-3-phosphoethanolamine (n-C18:0) [cytosol]

8. 2-Acyl-sn-glycero-3-phosphoethanolamine (n-C18:1) transporter via facilitated diffusion (periplasm)
   2-Acyl-sn-glycero-3-phosphoethanolamine (n-C18:1) [periplasm] => 2-Acyl-sn-glycero-3-phosphoethanolamine (n-C18:1) [cytosol]

9. 2-Acyl-sn-glycero-3-phosphoglycerol (n-C12:0) transporter via facilitated diffusion (periplasm)
   2-Acyl-sn-glycero-3-phosphoglycerol (n-C12:0) [periplasm] => 2-Acyl-sn-glycero-3-phosphoglycerol (n-C12:0) [cytosol]

10. 2-Acyl-sn-glycero-3-phosphoglycerol (n-C14:0) transporter via facilitated diffusion (periplasm)
   2-Acyl-sn-glycero-3-phosphoglycerol (n-C14:0) [periplasm] => 2-Acyl-sn-glycero-3-phosphoglycerol (n-C14:0) [cytosol]

11. 2-Acyl-sn-glycero-3-phosphoglycerol (n-C14:1) transporter via facilitated diffusion (periplasm)
   2-Acyl-sn-glycero-3-phosphoglycerol (n-C14:1) [periplasm] => 2-Acyl-sn-glycero-3-phosphoglycerol (n-C14:1) [cytosol]

12. 2-Acyl-sn-glycero-3-phosphoglycerol (n-C16:0) transporter via facilitated diffusion (periplasm)
   2-Acyl-sn-glycero-3-phosphoglycerol (n-C16:0) [periplasm] => 2-Acyl-sn-glycero-3-phosphoglycerol (n-C16:0) [cytosol]

13. 2-Acyl-sn-glycero-3-phosphoglycerol (n-C16:1) transporter via facilitated diffusion (periplasm)
   2-Acyl-sn-glycero-3-phosphoglycerol (n-C16:1) [periplasm] => 2-Acyl-sn-glycero-3-phosphoglycerol (n-C16:1) [cytosol]

14. 2-Acyl-sn-glycero-3-phosphoglycerol (n-C18:0) transporter via facilitated diffusion (periplasm)
   2-Acyl-sn-glycero-3-phosphoglycerol (n-C18:0) [periplasm] => 2-Acyl-sn-glycero-3-phosphoglycerol (n-C18:0) [cytosol]

15. 3OXOADPt LPAREN pp RPAREN
   H+ [periplasm] + 3-Oxoadipate [periplasm] <=> H+ [cytosol] + 3-Oxoadipate [cytosol]
   Genes: WP_009377411.1

16. 4 hydroxyphenylacetate transport in via proton symport periplasm
   H+ [periplasm] + 4-Hydroxyphenylacetate [periplasm] => H+ [cytosol] + 4-Hydroxyphenylacetate [cytosol]
   Genes: I6G93_RS10480 [WP_009381048_1]

17. 5-Dehydro-D-gluconate transport via proton symport, reversible (periplasm)
   5-Dehydro-D-gluconate [periplasm] + H+ [periplasm] <=> 5-Dehydro-D-gluconate [cytosol] + H+ [cytosol]
   Genes: WP_009376070.1

18. Acetoacetate transport via proton symport  (periplasm)
   Acetoacetate [periplasm] + H+ [periplasm] <=> Acetoacetate [cytosol] + H+ [cytosol]
   Genes: WP_009376384.1

19. 2-oxoglutarate reversible transport via symport (periplasm)
   2-Oxoglutarate [periplasm] + H+ [periplasm] <=> 2-Oxoglutarate [cytosol] + H+ [cytosol]
   Genes: I6G93_RS11875 [WP_009376617_1] or WP_009377411.1

20. D-alanyl-D-alanine (DalaDala) transport via ABC system (periplasm)
   ATP [cytosol] + H2O [cytosol] + D-Alanyl-D-alanine [periplasm] => ADP [cytosol] + D-Alanyl-D-alanine [cytosol] + H+ [cytosol] + Phosphate [cytosol]
   Genes: I6G93_RS00680 [WP_009374402_1] and WP_009374404.1 and WP_009378817.1 and I6G93_RS10920 [WP_009378876_1] and WP_081591019.1

21. Allantoin transport in via proton symport (periplasm)
   Allantoin [periplasm] + H+ [periplasm] <=> Allantoin [cytosol] + H+ [cytosol]
   Genes: WP_009374797.1

22. Arsenite transporter via sodium antiport (periplasm)
   Arsenite [cytosol] + Sodium [periplasm] => Sodium [cytosol] + Arsenite [periplasm]
   Genes: arsB [WP_009378318_1]

23. L-aspartate transport in via proton symport (periplasm)
   L-Aspartate [periplasm] + H+ [periplasm] => L-Aspartate [cytosol] + H+ [cytosol]
   Genes: WP_009377187.1

24. Butyrate transport via proton symport, reversible (periplasm)
   Butyrate (n-C4:0) [periplasm] + H+ [periplasm] <=> Butyrate (n-C4:0) [cytosol] + H+ [cytosol]
   Genes: WP_009376384.1

25. Benzaldehyde transport in via proton symport (periplasm)
   H+ [periplasm] + Benzaldehyde [periplasm] => H+ [cytosol] + Benzaldehyde [cytosol]

26. Benzoate transport in via proton symport (periplasm)
   H+ [periplasm] + Benzoate [periplasm] => H+ [cytosol] + Benzoate [cytosol]
   Genes: WP_051995538.1

27. L-Cysteinylglycine (Cys-Gly) transport via ABC system (periplasm)
   ATP [cytosol] + H2O [cytosol] + Cys-Gly [periplasm] => ADP [cytosol] + Cys-Gly [cytosol] + H+ [cytosol] + Phosphate [cytosol]
   Genes: I6G93_RS00680 [WP_009374402_1] and WP_009374404.1 and WP_009378817.1 and I6G93_RS10920 [WP_009378876_1] and WP_081591019.1

28. Choline transport via proton symport (periplasm)
   Choline [periplasm] + H+ [periplasm] => Choline [cytosol] + H+ [cytosol]
   Genes: WP_009376383.1

29. Chitobiose transport via PEP:Pyr PTS (periplasm)
   Phosphoenolpyruvate [cytosol] + N,N'-diacetylchitobiose [periplasm] => Diacetylchitobiose-6-phosphate [cytosol] + Pyruvate [cytosol]
   Genes: WP_009380973.1

30. CITt kt
   Citrate [periplasm] + H+ [periplasm] => Citrate [cytosol] + H+ [cytosol]
   Genes: I6G93_RS11875 [WP_009376617_1]

31. L-carnitine outward transport (H+ antiport)
   L-Carnitine [periplasm] + H+ [periplasm] <=> L-Carnitine [cytosol] + H+ [cytosol]
   Genes: I6G93_RS12195 [WP_081590970_1]

32. Crotonobetaine transport via ABC system (periplasm)
   ATP [cytosol] + H2O [cytosol] + Crotonobetaine [periplasm] => ADP [cytosol] + Crotonobetaine [cytosol] + H+ [cytosol] + Phosphate [cytosol]

33. Cronobetaine outward transport (H+ antiport)
   Crotonobetaine [periplasm] + H+ [periplasm] <=> Crotonobetaine [cytosol] + H+ [cytosol]
   Genes: I6G93_RS12195 [WP_081590970_1]

34. L-cysteine export via facilitated transport
   L-Cysteine [cytosol] => L-Cysteine [periplasm]
   Genes: WP_009377635.1

35. Iron (III) transport via ABC system (GTP) (periplasm)
   GTP [cytosol] + H2O [cytosol] + Fe3+ [periplasm] => Fe3+ [cytosol] + GDP [cytosol] + H+ [cytosol] + Phosphate [cytosol]
   Genes: WP_009377117.1

36. Enterochelin transport2 via ABC system periplasm
   ATP [cytosol] + Enterochelin [cytosol] + H2O [cytosol] => ADP [cytosol] + H+ [cytosol] + Phosphate [cytosol] + Enterochelin [periplasm]
   Genes: WP_009378147.1

37. D-galactose transport in via proton symport (periplasm)
   D-Galactose [periplasm] + H+ [periplasm] => D-Galactose [cytosol] + H+ [cytosol]
   Genes: WP_009374740.1

38. D-gluconate transport via proton symport, reversible (periplasm)
   D-Gluconate [periplasm] + H+ [periplasm] <=> D-Gluconate [cytosol] + H+ [cytosol]
   Genes: WP_009376070.1 or WP_040341063.1

39. D-glucose transport in via proton symport (periplasm)
   D-Glucose [periplasm] + H+ [periplasm] => D-Glucose [cytosol] + H+ [cytosol]
   Genes: WP_009374740.1 or WP_040342222.1

40. L-glutamate transport via proton symport, reversible (periplasm)
   L-Glutamate [periplasm] + H+ [periplasm] <=> L-Glutamate [cytosol] + H+ [cytosol]
   Genes: WP_009377187.1

41. Glycine betaine transport via proton symport (periplasm)
   Glycine betaine [periplasm] + H+ [periplasm] => Glycine betaine [cytosol] + H+ [cytosol]
   Genes: I6G93_RS12195 [WP_081590970_1]

42. Glycerol-3-phosphate : phosphate antiporter (periplasm)
   Phosphate [cytosol] + Glycerol 3-phosphate [periplasm] => Glycerol 3-phosphate [cytosol] + Phosphate [periplasm]
   Genes: WP_081591020.1

43. Glycolate transport via proton symport, reversible (periplasm)
   Glycolate [periplasm] + H+ [periplasm] <=> Glycolate [cytosol] + H+ [cytosol]
   Genes: WP_009378491.1

44. Glycerol transport via channel (periplasm)
   Glycerol [cytosol] <=> Glycerol [periplasm]
   Genes: none (spontaneous)

45. H2O transport via diffusion (periplasm)
   H2O [periplasm] <=> H2O [cytosol]
   Genes: none (spontaneous)

46. Hexanoate transport via proton symport, reversible (periplasm)
   H+ [periplasm] + Hexanoate (n-C6:0) [periplasm] <=> H+ [cytosol] + Hexanoate (n-C6:0) [cytosol]
   Genes: WP_009376384.1

47. L-idonate transport via proton symport, reversible (periplasm), EC 3.6.3
   H+ [periplasm] + L-Idonate [periplasm] <=> H+ [cytosol] + L-Idonate [cytosol]
   Genes: WP_009376070.1

48. Lactose transport via proton aniport (periplasm)
   Lactose [cytosol] + H+ [periplasm] => H+ [cytosol] + Lactose [periplasm]
   Genes: WP_009381259.1

49. Manganese (Mn+2) transport in via proton symport (periplasm)
   H+ [periplasm] + Mn2+ [periplasm] => H+ [cytosol] + Mn2+ [cytosol]
   Genes: WP_009377518.1

50. Phosphatidate transport via ABC system (n-C18:0, periplasm)
   ATP [cytosol] + H2O [cytosol] + 1,2-dioctadecanoyl-sn-glycerol 3-phosphate [cytosol] => ADP [cytosol] + H+ [cytosol] + Phosphate [cytosol] + 1,2-dioctadecanoyl-sn-glycerol 3-phosphate [periplasm]
   Genes: WP_009377583.1 or WP_040341220.1

51. Phosphatidate transport via ABC system (n-C18:1, periplasm)
   ATP [cytosol] + H2O [cytosol] + 1,2-dioctadec-11-enoyl-sn-glycerol 3-phosphate [cytosol] => ADP [cytosol] + H+ [cytosol] + Phosphate [cytosol] + 1,2-dioctadec-11-enoyl-sn-glycerol 3-phosphate [periplasm]
   Genes: WP_009377583.1 or WP_040341220.1

52. Phosphatidylethanolamine transport via ABC system (n-C12:0, periplasm)
   ATP [cytosol] + H2O [cytosol] + Phosphatidylethanolamine (didodecanoyl, n-C12:0) [cytosol] => ADP [cytosol] + H+ [cytosol] + Phosphate [cytosol] + Phosphatidylethanolamine (didodecanoyl, n-C12:0) [periplasm]
   Genes: WP_009377583.1 or WP_009378149.1 or WP_040341220.1

53. Phosphatidylethanolamine transport via ABC system (n-C14:0, periplasm)
   ATP [cytosol] + H2O [cytosol] + Phosphatidylethanolamine (ditetradecanoyl, n-C14:0) [cytosol] => ADP [cytosol] + H+ [cytosol] + Phosphate [cytosol] + Phosphatidylethanolamine (ditetradecanoyl, n-C14:0) [periplasm]
   Genes: WP_009377583.1 or WP_040341220.1

54. Phosphatidylethanolamine transport via ABC system (n-C14:1, periplasm)
   ATP [cytosol] + H2O [cytosol] + Phosphatidylethanolamine (ditetradec-7-enoyl, n-C14:1) [cytosol] => ADP [cytosol] + H+ [cytosol] + Phosphate [cytosol] + Phosphatidylethanolamine (ditetradec-7-enoyl, n-C14:1) [periplasm]
   Genes: WP_009377583.1 or WP_040341220.1

55. Phosphatidylethanolamine transport via ABC system (n-C16:0, periplasm)
   ATP [cytosol] + H2O [cytosol] + Phosphatidylethanolamine (dihexadecanoyl, n-C16:0) [cytosol] => ADP [cytosol] + H+ [cytosol] + Phosphate [cytosol] + Phosphatidylethanolamine (dihexadecanoyl, n-C16:0) [periplasm]
   Genes: WP_009377583.1 or WP_009378149.1 or WP_040341220.1

56. Phosphatidylethanolamine transport via ABC system (n-C16:1, periplasm)
   ATP [cytosol] + H2O [cytosol] + Phosphatidylethanolamine (dihexadec-9enoyl, n-C16:1) [cytosol] => ADP [cytosol] + H+ [cytosol] + Phosphate [cytosol] + Phosphatidylethanolamine (dihexadec-9enoyl, n-C16:1) [periplasm]
   Genes: WP_009377583.1 or WP_009378149.1 or WP_040341220.1

57. Phosphatidylethanolamine transport via ABC system (n-C18:0, periplasm)
   ATP [cytosol] + H2O [cytosol] + Phosphatidylethanolamine (dioctadecanoyl, n-C18:0) [cytosol] => ADP [cytosol] + H+ [cytosol] + Phosphate [cytosol] + Phosphatidylethanolamine (dioctadecanoyl, n-C18:0) [periplasm]
   Genes: WP_009377583.1 or WP_009378149.1 or WP_040341220.1

58. Phosphatidylethanolamine transport via ABC system (n-C18:1, periplasm)
   ATP [cytosol] + H2O [cytosol] + Phosphatidylethanolamine (dioctadec-11-enoyl, n-C18:1) [cytosol] => ADP [cytosol] + H+ [cytosol] + Phosphate [cytosol] + Phosphatidylethanolamine (dioctadec-11-enoyl, n-C18:1) [periplasm]
   Genes: WP_009377583.1 or WP_009378149.1 or WP_040341220.1

59. Phosphatidylglycerol transport via ABC system (n-C12:0, periplasm)
   ATP [cytosol] + H2O [cytosol] + Phosphatidylglycerol (didodecanoyl, n-C12:0) [cytosol] => ADP [cytosol] + H+ [cytosol] + Phosphate [cytosol] + Phosphatidylglycerol (didodecanoyl, n-C12:0) [periplasm]
   Genes: WP_009377583.1 or WP_040341220.1

60. Phosphatidylglycerol transport via ABC system (n-C14:0, periplasm)
   ATP [cytosol] + H2O [cytosol] + Phosphatidylglycerol (ditetradecanoyl, n-C14:0) [cytosol] => ADP [cytosol] + H+ [cytosol] + Phosphate [cytosol] + Phosphatidylglycerol (ditetradecanoyl, n-C14:0) [periplasm]
   Genes: WP_009377583.1 or WP_040341220.1

61. Phosphatidylglycerol transport via ABC system (n-C14:1, periplasm)
   ATP [cytosol] + H2O [cytosol] + Phosphatidylglycerol (ditetradec-7-enoyl, n-C14:1) [cytosol] => ADP [cytosol] + H+ [cytosol] + Phosphate [cytosol] + Phosphatidylglycerol (ditetradec-7-enoyl, n-C14:1) [periplasm]
   Genes: WP_009377583.1 or WP_040341220.1

62. Phosphatidylglycerol transport via ABC system (n-C16:0, periplasm)
   ATP [cytosol] + H2O [cytosol] + Phosphatidylglycerol (dihexadecanoyl, n-C16:0) [cytosol] => ADP [cytosol] + H+ [cytosol] + Phosphate [cytosol] + Phosphatidylglycerol (dihexadecanoyl, n-C16:0) [periplasm]
   Genes: WP_009377583.1 or WP_040341220.1

63. Phosphatidylglycerol transport via ABC system (n-C16:1, periplasm)
   ATP [cytosol] + H2O [cytosol] + Phosphatidylglycerol (dihexadec-9-enoyl, n-C16:1) [cytosol] => ADP [cytosol] + H+ [cytosol] + Phosphate [cytosol] + Phosphatidylglycerol (dihexadec-9-enoyl, n-C16:1) [periplasm]
   Genes: WP_009377583.1 or WP_040341220.1

64. Phosphatidylglycerol transport via ABC system (n-C18:0, periplasm)
   ATP [cytosol] + H2O [cytosol] + Phosphatidylglycerol (dioctadecanoyl, n-C18:0) [cytosol] => ADP [cytosol] + H+ [cytosol] + Phosphate [cytosol] + Phosphatidylglycerol (dioctadecanoyl, n-C18:0) [periplasm]
   Genes: WP_009377583.1 or WP_040341220.1

65. Phosphatidylglycerol transport via ABC system (n-C18:1, periplasm)
   ATP [cytosol] + H2O [cytosol] + Phosphatidylglycerol (dioctadec-11-enoyl, n-C18:1) [cytosol] => ADP [cytosol] + H+ [cytosol] + Phosphate [cytosol] + Phosphatidylglycerol (dioctadec-11-enoyl, n-C18:1) [periplasm]
   Genes: WP_009377583.1 or WP_040341220.1

66. Phosphatidylglycerophosphate transport via ABC system (n-C16:0, periplasm)
   ATP [cytosol] + H2O [cytosol] + Phosphatidylglycerophosphate (dihexadecanoyl, n-C16:0) [cytosol] => ADP [cytosol] + H+ [cytosol] + Phosphate [cytosol] + Phosphatidylglycerophosphate (dihexadecanoyl, n-C16:0) [periplasm]
   Genes: WP_009377583.1 or WP_009378149.1 or WP_040341220.1

67. Protoheme transport via ABC system (periplasm), EC 3.6.3.41
   ATP [cytosol] + H2O [cytosol] + Protoheme [cytosol] => ADP [cytosol] + H+ [cytosol] + Phosphate [cytosol] + Protoheme [periplasm]

68. L-Prolinylglycine (Pro-Gly) transport via ABC system (periplasm)
   ATP [cytosol] + H2O [cytosol] + L-Prolinylglycine [periplasm] => ADP [cytosol] + H+ [cytosol] + Phosphate [cytosol] + L-Prolinylglycine [cytosol]
   Genes: I6G93_RS00680 [WP_009374402_1] and WP_009374404.1 and WP_009378817.1 and I6G93_RS10920 [WP_009378876_1] and WP_081591019.1

69. L-proline reversible transport via proton symport (periplasm)
   H+ [periplasm] + L-Proline [periplasm] <=> H+ [cytosol] + L-Proline [cytosol]
   Genes: I6G93_RS12195 [WP_081590970_1]

70. Na+/Proline-L symporter (periplasm)
   Sodium [periplasm] + L-Proline [periplasm] => Sodium [cytosol] + L-Proline [cytosol]
   Genes: I6G93_RS00960 [WP_009374575_1] or WP_009380986.1

71. Putrescine transport via ABC system (periplasm), EC 3.6.3.31
   ATP [cytosol] + H2O [cytosol] + Putrescine [periplasm] => ADP [cytosol] + H+ [cytosol] + Phosphate [cytosol] + Putrescine [cytosol]
   Genes: I6G93_RS15275 [WP_009377603_1] or (I6G93_RS15260 [WP_009377599_1] and WP_009377601.1 and I6G93_RS15275 [WP_009377603_1] and I6G93_RS05305 [WP_051995511_1])

72. Putrescine/ornithine antiporter (periplasm)
   Ornithine [cytosol] + Putrescine [periplasm] <=> Putrescine [cytosol] + Ornithine [periplasm]

73. Arginine/ornithine antiporter (periplasm)
   Ornithine [cytosol] + L-Arginine [periplasm] <=> L-Arginine [cytosol] + Ornithine [periplasm]

74. L-arginine transport out via proton antiport (cytoplasm to periplasm)
   L-Arginine [cytosol] + H+ [periplasm] => H+ [cytosol] + L-Arginine [periplasm]
   Genes: WP_009378907.1

75. Putrescine transport in via proton symport
   H+ [periplasm] + Putrescine [periplasm] => H+ [cytosol] + Putrescine [cytosol]
   Genes: WP_009381096.1

76. Salmochelin S4 transport via ABC system periplasm
   ATP [cytosol] + H2O [cytosol] + Salmochelin-S4 [cytosol] => ADP [cytosol] + H+ [cytosol] + Phosphate [cytosol] + Salmochelin-S4 [periplasm]
   Genes: WP_009378147.1

77. Shikimate transport in via proton symport (periplasm)
   H+ [periplasm] + Shikimate [periplasm] => H+ [cytosol] + Shikimate [cytosol]
   Genes: I6G93_RS11775 [WP_009376586_1]

78. Uracil transport in via proton symport (periplasm)
   H+ [periplasm] + Uracil [periplasm] => H+ [cytosol] + Uracil [cytosol]
   Genes: WP_009375658.1

79. Uridine transport in via proton symport (periplasm)
   H+ [periplasm] + Uridine [periplasm] <=> H+ [cytosol] + Uridine [cytosol]

80. L-arabinose transport via proton symport (periplasm)
   L-Arabinose [periplasm] + H+ [periplasm] <=> L-Arabinose [cytosol] + H+ [cytosol]

81. L-arabinose transport via proton antiport (periplasm)
   L-Arabinose [cytosol] + H+ [periplasm] => H+ [cytosol] + L-Arabinose [periplasm]
   Genes: WP_009381259.1

82. Arsenate reversible transport via symport (periplasm)
   H+ [periplasm] + Arsenate [periplasm] <=> Arsenate [cytosol] + H+ [cytosol]
   Genes: WP_009380418.1

83. Arsenate transporter via sodium antiport (periplasm)
   Arsenate [cytosol] + Sodium [periplasm] => Sodium [cytosol] + Arsenate [periplasm]
   Genes: arsB [WP_009378318_1]

84. D-carnitine outward transport (H+ antiport)
   D-Carnitine [periplasm] + H+ [periplasm] <=> D-Carnitine [cytosol] + H+ [cytosol]
   Genes: I6G93_RS12195 [WP_081590970_1]

85. L-carnitine/D-carnitine antiporter (periplasm)
   D-Carnitine [cytosol] + L-Carnitine [periplasm] => L-Carnitine [cytosol] + D-Carnitine [periplasm]

86. D-arabinose transport via ABC system (periplasm)
   ATP [cytosol] + H2O [cytosol] + D Arabinose [periplasm] => ADP [cytosol] + H+ [cytosol] + Phosphate [cytosol] + D Arabinose [cytosol]

87. D-arabinose transport via proton antiport (periplasm)
   H+ [periplasm] + D Arabinose [cytosol] => H+ [cytosol] + D Arabinose [periplasm]
   Genes: WP_009376213.1 or WP_009381259.1

88. Iron (II) transport via ABC system (GTP) (periplasm)
   GTP [cytosol] + H2O [cytosol] + Fe2+ [periplasm] => Fe2+ [cytosol] + GDP [cytosol] + H+ [cytosol] + Phosphate [cytosol]
   Genes: WP_009377117.1

89. Iron(II) transport out via antiport (periplasm)
   Fe2+ [cytosol] + H+ [periplasm] + Potassium [periplasm] => H+ [cytosol] + Potassium [cytosol] + Fe2+ [periplasm]

90. Glutathione export via ABC system (cytoplasm to periplasm)
   ATP [cytosol] + Reduced glutathione [cytosol] + H2O [cytosol] => ADP [cytosol] + H+ [cytosol] + Phosphate [cytosol] + Reduced glutathione [periplasm]
   Genes: I6G93_RS15460 [WP_009377673_1]

91. Reduced glutathione via ABC system (periplasm)
   ATP [cytosol] + H2O [cytosol] + Reduced glutathione [periplasm] => ADP [cytosol] + Reduced glutathione [cytosol] + H+ [cytosol] + Phosphate [cytosol]
   Genes: (I6G93_RS00685 [WP_009374403_1] and WP_009378161.1 and I6G93_RS07165 [WP_009378165_1] and WP_009378821.1) or (WP_009376320.1 and I6G93_RS07165 [WP_009378165_1] and WP_009378821.1 and WP_009378874.1) or (WP_009378161.1 and I6G93_RS07165 [WP_009378165_1] and WP_009378821.1 and WP_009378874.1)

92. L-lysine transport in via proton symport (periplasm)
   H+ [periplasm] + L-Lysine [periplasm] => H+ [cytosol] + L-Lysine [cytosol]
   Genes: WP_009375032.1

93. L-lysine transport out via proton antiport (cytoplasm to periplasm)
   L-Lysine [cytosol] + H+ [periplasm] => H+ [cytosol] + L-Lysine [periplasm]
   Genes: WP_009376174.1 or WP_009378907.1

94. Melibiose transport in via symport (periplasm)
   H+ [periplasm] + Melibiose [periplasm] => H+ [cytosol] + Melibiose [cytosol]

95. Melibiose transport in via antiport (periplasm)
   Melibiose [cytosol] + H+ [periplasm] => H+ [cytosol] + Melibiose [periplasm]
   Genes: WP_009381259.1

96. L-threonine efflux transport via proton antiport (periplasm)
   L-Threonine [cytosol] + H+ [periplasm] => H+ [cytosol] + L-Threonine [periplasm]
   Genes: WP_009376174.1

97. L-threonine reversible transport via proton symport (periplasm)
   H+ [periplasm] + L-Threonine [periplasm] <=> H+ [cytosol] + L-Threonine [cytosol]

Subsystem: Transport, Inner Membrane